Formation and hydrolysis of cholesterol esters in Homo sapiens
Subsystem of ecModel_batch (SysBioChalmers/EnzymeConstrained_humanModels), a genome-scale metabolic model of Homo sapiens. It holds 126 reactions and 2 genes.

1. HMR_3537
   cholesterol-ester pool → 0.0001 cholesterol-ester-10,13,16,19-docosa + 0.0001 cholesterol-ester-10,13,16-docosa + 0.0001 cholesterol-ester-10-hepta + 0.0001 cholesterol-ester-11,14,17-eico + 0.0001 cholesterol-ester-11,14-eicosa + 0.0001 cholesterol-ester-11-docose + 0.0001 cholesterol-ester-11-eico + 0.0001 cholesterol-ester-12,15,18,21-tetracosa + 0.0001 cholesterol-ester-13,16,19-doco + 0.0001 cholesterol-ester-13,16-docosa + 0.0001 cholesterol-ester-13-docose + 0.0001 cholesterol-ester-13-eicose + 0.0001 cholesterol-ester-13-octade + 0.0001 cholesterol-ester-15-tetra + 0.0041 cholesterol-ester-4,7,10,13,16,19-doco + 0.0001 cholesterol-ester-4,7,10,13,16-docosa + 0.0071 cholesterol-ester-5,8,11,14,17-eico + 0.0001 cholesterol-ester-5,8,11-eico + 0.0001 cholesterol-ester-5-tetra + 0.0001 cholesterol-ester-6,9,12,15,18,21-tetra + 0.0001 cholesterol-ester-6,9,12,15,18-tetraco + 0.0001 cholesterol-ester-6,9,12,15-octa + 0.0001 cholesterol-ester-6,9-octa + 0.0001 cholesterol-ester-7,10,13,16,19-docosa + 0.0001 cholesterol-ester-7,10,13,16-docosa + 0.0406 cholesterol-ester-7-hexa + 0.0001 cholesterol-ester-7-octade + 0.0001 cholesterol-ester-7-tetrade + 0.0001 cholesterol-ester-8,11,14,17-eico + 0.0001 cholesterol-ester-8,11-eico + 0.0001 cholesterol-ester-9,12,15,18,21-tetra + 0.0001 cholesterol-ester-9,12,15,18-tetraco + 0.0001 cholesterol-ester-9-eicose + 0.0001 cholesterol-ester-9-heptade + 0.0001 cholesterol-ester-9-octa + 0.0001 cholesterol-ester-9-tetrade + 0.0518 cholesterol-ester-arach + 0.0001 cholesterol-ester-cis-vac + 0.005 cholesterol-ester-dihomo-gamma + 0.0001 cholesterol-ester-docosa + 0.0001 cholesterol-ester-eico + 0.0001 cholesterol-ester-gamma-lin + 0.0001 cholesterol-ester-heneico + 0.0001 cholesterol-ester-hepta + 0.0001 cholesterol-ester-hexacosa + 0.0001 cholesterol-ester-hexecose + 0.0001 cholesterol-ester-laur + 0.5254 cholesterol-ester-lin + 0.0061 cholesterol-ester-linolen + 0.0081 cholesterol-ester-myrist + 0.0001 cholesterol-ester-nanode + 0.1958 cholesterol-ester-ol + 0.138 cholesterol-ester-palm + 0.0001 cholesterol-ester-palmn + 0.0001 cholesterol-ester-penta + 0.0132 cholesterol-ester-stea + 0.0001 cholesterol-ester-tetraco + 0.0001 cholesterol-ester-trico + 0.0001 cholesterol-ester-tridec  (lysosome)

2. (No1)
   cholesterol-ester-4,7,10,13,16,19-doco [lysosome] + H2O [lysosome] + 6.7022e-07 prot_P38571 [extracellular] → cholesterol [lysosome] + DHA [lysosome] + H+ [lysosome]
   Genes: LIPA

3. (No1)
   cholesterol-ester-5,8,11,14,17-eico [lysosome] + H2O [lysosome] + 6.7022e-07 prot_P38571 [extracellular] → cholesterol [lysosome] + EPA [lysosome] + H+ [lysosome]
   Genes: LIPA

4. (No1)
   cholesterol-ester-7-hexa [lysosome] + H2O [lysosome] + 6.7022e-07 prot_P38571 [extracellular] → 7-palmitoleic acid [lysosome] + cholesterol [lysosome] + H+ [lysosome]
   Genes: LIPA

5. (No1)
   cholesterol-ester-arach [lysosome] + H2O [lysosome] + 6.7022e-07 prot_P38571 [extracellular] → arachidonate [lysosome] + cholesterol [lysosome] + H+ [lysosome]
   Genes: LIPA

6. (No1)
   cholesterol-ester-dihomo-gamma [lysosome] + H2O [lysosome] + 6.7022e-07 prot_P38571 [extracellular] → cholesterol [lysosome] + dihomo-gamma-linolenate [lysosome] + H+ [lysosome]
   Genes: LIPA

7. (No1)
   cholesterol-ester-lin [lysosome] + H2O [lysosome] + 6.7022e-07 prot_P38571 [extracellular] → cholesterol [lysosome] + H+ [lysosome] + linoleate [lysosome]
   Genes: LIPA

8. (No1)
   cholesterol-ester-linolen [lysosome] + H2O [lysosome] + 6.7022e-07 prot_P38571 [extracellular] → cholesterol [lysosome] + H+ [lysosome] + linolenate [lysosome]
   Genes: LIPA

9. (No1)
   cholesterol-ester-myrist [lysosome] + H2O [lysosome] + 6.7022e-07 prot_P38571 [extracellular] → cholesterol [lysosome] + H+ [lysosome] + myristic acid [lysosome]
   Genes: LIPA

10. (No1)
   cholesterol-ester-ol [lysosome] + H2O [lysosome] + 6.7022e-07 prot_P38571 [extracellular] → cholesterol [lysosome] + H+ [lysosome] + oleate [lysosome]
   Genes: LIPA

11. (No1)
   cholesterol-ester-palm [lysosome] + H2O [lysosome] + 6.7022e-07 prot_P38571 [extracellular] → cholesterol [lysosome] + H+ [lysosome] + palmitate [lysosome]
   Genes: LIPA

12. (No1)
   cholesterol-ester-stea [lysosome] + H2O [lysosome] + 6.7022e-07 prot_P38571 [extracellular] → cholesterol [lysosome] + H+ [lysosome] + stearate [lysosome]
   Genes: LIPA

13. (No1)
   cholesterol [endoplasmic reticulum] + lauroyl-CoA [endoplasmic reticulum] + 2.69e-08 prot_P35610 [extracellular] → cholesterol-ester-laur [endoplasmic reticulum] + CoA [endoplasmic reticulum]
   Genes: SOAT1

14. (No1)
   cholesterol-ester-laur [endoplasmic reticulum] + H2O [endoplasmic reticulum] + 6.7022e-07 prot_P38571 [extracellular] → cholesterol [endoplasmic reticulum] + H+ [endoplasmic reticulum] + lauric acid [endoplasmic reticulum]
   Genes: LIPA

15. (No1)
   cholesterol [endoplasmic reticulum] + tridecanoyl-CoA [endoplasmic reticulum] + 2.69e-08 prot_P35610 [extracellular] → cholesterol-ester-tridec [endoplasmic reticulum] + CoA [endoplasmic reticulum]
   Genes: SOAT1

16. (No1)
   cholesterol-ester-tridec [endoplasmic reticulum] + H2O [endoplasmic reticulum] + 6.7022e-07 prot_P38571 [extracellular] → cholesterol [endoplasmic reticulum] + H+ [endoplasmic reticulum] + tridecylic acid [endoplasmic reticulum]
   Genes: LIPA

17. (No1)
   cholesterol [endoplasmic reticulum] + myristoyl-CoA [endoplasmic reticulum] + 2.69e-08 prot_P35610 [extracellular] → cholesterol-ester-myrist [endoplasmic reticulum] + CoA [endoplasmic reticulum]
   Genes: SOAT1

18. (No1)
   cholesterol-ester-myrist [endoplasmic reticulum] + H2O [endoplasmic reticulum] + 6.7022e-07 prot_P38571 [extracellular] → cholesterol [endoplasmic reticulum] + H+ [endoplasmic reticulum] + myristic acid [endoplasmic reticulum]
   Genes: LIPA

19. (No1)
   (9E)-tetradecenoyl-CoA [endoplasmic reticulum] + cholesterol [endoplasmic reticulum] + 2.69e-08 prot_P35610 [extracellular] → cholesterol-ester-9-tetrade [endoplasmic reticulum] + CoA [endoplasmic reticulum]
   Genes: SOAT1

20. (No1)
   cholesterol-ester-9-tetrade [endoplasmic reticulum] + H2O [endoplasmic reticulum] + 6.7022e-07 prot_P38571 [extracellular] → (9E)-tetradecenoic acid [endoplasmic reticulum] + cholesterol [endoplasmic reticulum] + H+ [endoplasmic reticulum]
   Genes: LIPA

21. (No1)
   (7Z)-tetradecenoyl-CoA [endoplasmic reticulum] + cholesterol [endoplasmic reticulum] + 2.69e-08 prot_P35610 [extracellular] → cholesterol-ester-7-tetrade [endoplasmic reticulum] + CoA [endoplasmic reticulum]
   Genes: SOAT1

22. (No1)
   cholesterol-ester-7-tetrade [endoplasmic reticulum] + H2O [endoplasmic reticulum] + 6.7022e-07 prot_P38571 [extracellular] → (7Z)-tetradecenoic acid [endoplasmic reticulum] + cholesterol [endoplasmic reticulum] + H+ [endoplasmic reticulum]
   Genes: LIPA

23. (No1)
   5-tetradecenoyl-CoA [endoplasmic reticulum] + cholesterol [endoplasmic reticulum] + 2.69e-08 prot_P35610 [extracellular] → cholesterol-ester-5-tetra [endoplasmic reticulum] + CoA [endoplasmic reticulum]
   Genes: SOAT1

24. (No1)
   cholesterol-ester-5-tetra [endoplasmic reticulum] + H2O [endoplasmic reticulum] + 6.7022e-07 prot_P38571 [extracellular] → cholesterol [endoplasmic reticulum] + H+ [endoplasmic reticulum] + physeteric acid [endoplasmic reticulum]
   Genes: LIPA

25. (No1)
   cholesterol [endoplasmic reticulum] + pentadecanoyl-CoA [endoplasmic reticulum] + 2.69e-08 prot_P35610 [extracellular] → cholesterol-ester-penta [endoplasmic reticulum] + CoA [endoplasmic reticulum]
   Genes: SOAT1

26. (No1)
   cholesterol-ester-penta [endoplasmic reticulum] + H2O [endoplasmic reticulum] + 6.7022e-07 prot_P38571 [extracellular] → cholesterol [endoplasmic reticulum] + H+ [endoplasmic reticulum] + pentadecylic acid [endoplasmic reticulum]
   Genes: LIPA

27. (No1)
   cholesterol [endoplasmic reticulum] + palmitoyl-CoA [endoplasmic reticulum] + 2.69e-08 prot_P35610 [extracellular] → cholesterol-ester-palm [endoplasmic reticulum] + CoA [endoplasmic reticulum]
   Genes: SOAT1

28. (No1)
   cholesterol-ester-palm [endoplasmic reticulum] + H2O [endoplasmic reticulum] + 6.7022e-07 prot_P38571 [extracellular] → cholesterol [endoplasmic reticulum] + H+ [endoplasmic reticulum] + palmitate [endoplasmic reticulum]
   Genes: LIPA

29. (No1)
   7-hexadecenoyl-CoA [endoplasmic reticulum] + cholesterol [endoplasmic reticulum] + 2.69e-08 prot_P35610 [extracellular] → cholesterol-ester-7-hexa [endoplasmic reticulum] + CoA [endoplasmic reticulum]
   Genes: SOAT1

30. (No1)
   cholesterol-ester-7-hexa [endoplasmic reticulum] + H2O [endoplasmic reticulum] + 6.7022e-07 prot_P38571 [extracellular] → 7-palmitoleic acid [endoplasmic reticulum] + cholesterol [endoplasmic reticulum] + H+ [endoplasmic reticulum]
   Genes: LIPA

31. (No1)
   cholesterol [endoplasmic reticulum] + palmitoleoyl-CoA [endoplasmic reticulum] + 2.69e-08 prot_P35610 [extracellular] → cholesterol-ester-palmn [endoplasmic reticulum] + CoA [endoplasmic reticulum]
   Genes: SOAT1

32. (No1)
   cholesterol-ester-palmn [endoplasmic reticulum] + H2O [endoplasmic reticulum] + 6.7022e-07 prot_P38571 [extracellular] → cholesterol [endoplasmic reticulum] + palmitolate [endoplasmic reticulum]
   Genes: LIPA

33. (No1)
   cholesterol [endoplasmic reticulum] + heptadecanoyl-CoA [endoplasmic reticulum] + 2.69e-08 prot_P35610 [extracellular] → cholesterol-ester-hepta [endoplasmic reticulum] + CoA [endoplasmic reticulum]
   Genes: SOAT1

34. (No1)
   cholesterol-ester-hepta [endoplasmic reticulum] + H2O [endoplasmic reticulum] + 6.7022e-07 prot_P38571 [extracellular] → cholesterol [endoplasmic reticulum] + H+ [endoplasmic reticulum] + margaric acid [endoplasmic reticulum]
   Genes: LIPA

35. (No1)
   (10Z)-heptadecenoyl-CoA [endoplasmic reticulum] + cholesterol [endoplasmic reticulum] + 2.69e-08 prot_P35610 [extracellular] → cholesterol-ester-10-hepta [endoplasmic reticulum] + CoA [endoplasmic reticulum]
   Genes: SOAT1

36. (No1)
   cholesterol-ester-10-hepta [endoplasmic reticulum] + H2O [endoplasmic reticulum] + 6.7022e-07 prot_P38571 [extracellular] → (10Z)-heptadecenoic acid [endoplasmic reticulum] + cholesterol [endoplasmic reticulum] + H+ [endoplasmic reticulum]
   Genes: LIPA

37. (No1)
   9-heptadecenoyl-CoA [endoplasmic reticulum] + cholesterol [endoplasmic reticulum] + 2.69e-08 prot_P35610 [extracellular] → cholesterol-ester-9-heptade [endoplasmic reticulum] + CoA [endoplasmic reticulum]
   Genes: SOAT1

38. (No1)
   cholesterol-ester-9-heptade [endoplasmic reticulum] + H2O [endoplasmic reticulum] + 6.7022e-07 prot_P38571 [extracellular] → 9-heptadecylenic acid [endoplasmic reticulum] + cholesterol [endoplasmic reticulum] + H+ [endoplasmic reticulum]
   Genes: LIPA

39. (No1)
   cholesterol [endoplasmic reticulum] + stearoyl-CoA [endoplasmic reticulum] + 2.69e-08 prot_P35610 [extracellular] → cholesterol-ester-stea [endoplasmic reticulum] + CoA [endoplasmic reticulum]
   Genes: SOAT1

40. (No1)
   cholesterol-ester-stea [endoplasmic reticulum] + H2O [endoplasmic reticulum] + 6.7022e-07 prot_P38571 [extracellular] → cholesterol [endoplasmic reticulum] + H+ [endoplasmic reticulum] + stearate [endoplasmic reticulum]
   Genes: LIPA

41. (No1)
   (13Z)-octadecenoyl-CoA [endoplasmic reticulum] + cholesterol [endoplasmic reticulum] + 2.69e-08 prot_P35610 [extracellular] → cholesterol-ester-13-octade [endoplasmic reticulum] + CoA [endoplasmic reticulum]
   Genes: SOAT1

42. (No1)
   cholesterol-ester-13-octade [endoplasmic reticulum] + H2O [endoplasmic reticulum] + 6.7022e-07 prot_P38571 [extracellular] → (13Z)-octadecenoic acid [endoplasmic reticulum] + cholesterol [endoplasmic reticulum] + H+ [endoplasmic reticulum]
   Genes: LIPA

43. (No1)
   cholesterol [endoplasmic reticulum] + cis-vaccenoyl-CoA [endoplasmic reticulum] + 2.69e-08 prot_P35610 [extracellular] → cholesterol-ester-cis-vac [endoplasmic reticulum] + CoA [endoplasmic reticulum]
   Genes: SOAT1

44. (No1)
   cholesterol-ester-cis-vac [endoplasmic reticulum] + H2O [endoplasmic reticulum] + 6.7022e-07 prot_P38571 [extracellular] → cholesterol [endoplasmic reticulum] + cis-vaccenic acid [endoplasmic reticulum] + H+ [endoplasmic reticulum]
   Genes: LIPA

45. (No1)
   cholesterol [endoplasmic reticulum] + oleoyl-CoA [endoplasmic reticulum] + 2.69e-08 prot_P35610 [extracellular] → cholesterol-ester-ol [endoplasmic reticulum] + CoA [endoplasmic reticulum]
   Genes: SOAT1

46. (No1)
   cholesterol-ester-ol [endoplasmic reticulum] + H2O [endoplasmic reticulum] + 6.7022e-07 prot_P38571 [extracellular] → cholesterol [endoplasmic reticulum] + H+ [endoplasmic reticulum] + oleate [endoplasmic reticulum]
   Genes: LIPA

47. (No1)
   (9E)-octadecenoyl-CoA [endoplasmic reticulum] + cholesterol [endoplasmic reticulum] + 2.69e-08 prot_P35610 [extracellular] → cholesterol-ester-9-octa [endoplasmic reticulum] + CoA [endoplasmic reticulum]
   Genes: SOAT1

48. (No1)
   cholesterol-ester-9-octa [endoplasmic reticulum] + H2O [endoplasmic reticulum] + 6.7022e-07 prot_P38571 [extracellular] → cholesterol [endoplasmic reticulum] + elaidate [endoplasmic reticulum] + H+ [endoplasmic reticulum]
   Genes: LIPA

49. (No1)
   (7Z)-octadecenoyl-CoA [endoplasmic reticulum] + cholesterol [endoplasmic reticulum] + 2.69e-08 prot_P35610 [extracellular] → cholesterol-ester-7-octade [endoplasmic reticulum] + CoA [endoplasmic reticulum]
   Genes: SOAT1

50. (No1)
   (6Z,9Z)-octadecadienoyl-CoA [endoplasmic reticulum] + cholesterol [endoplasmic reticulum] + 2.69e-08 prot_P35610 [extracellular] → cholesterol-ester-6,9-octa [endoplasmic reticulum] + CoA [endoplasmic reticulum]
   Genes: SOAT1

51. (No1)
   cholesterol-ester-6,9-octa [endoplasmic reticulum] + H2O [endoplasmic reticulum] + 6.7022e-07 prot_P38571 [extracellular] → (6Z,9Z)-octadecadienoic acid [endoplasmic reticulum] + cholesterol [endoplasmic reticulum] + H+ [endoplasmic reticulum]
   Genes: LIPA

52. (No1)
   cholesterol [endoplasmic reticulum] + nonadecanoyl-CoA [endoplasmic reticulum] + 2.69e-08 prot_P35610 [extracellular] → cholesterol-ester-nanode [endoplasmic reticulum] + CoA [endoplasmic reticulum]
   Genes: SOAT1

53. (No1)
   cholesterol-ester-nanode [endoplasmic reticulum] + H2O [endoplasmic reticulum] + 6.7022e-07 prot_P38571 [extracellular] → cholesterol [endoplasmic reticulum] + H+ [endoplasmic reticulum] + nonadecylic acid [endoplasmic reticulum]
   Genes: LIPA

54. (No1)
   cholesterol [endoplasmic reticulum] + eicosanoyl-CoA [endoplasmic reticulum] + 2.69e-08 prot_P35610 [extracellular] → cholesterol-ester-eico [endoplasmic reticulum] + CoA [endoplasmic reticulum]
   Genes: SOAT1

55. (No1)
   cholesterol-ester-eico [endoplasmic reticulum] + H2O [endoplasmic reticulum] + 6.7022e-07 prot_P38571 [extracellular] → cholesterol [endoplasmic reticulum] + eicosanoate [endoplasmic reticulum] + H+ [endoplasmic reticulum]
   Genes: LIPA

56. (No1)
   (13Z)-eicosenoyl-CoA [endoplasmic reticulum] + cholesterol [endoplasmic reticulum] + 2.69e-08 prot_P35610 [extracellular] → cholesterol-ester-13-eicose [endoplasmic reticulum] + CoA [endoplasmic reticulum]
   Genes: SOAT1

57. (No1)
   cholesterol-ester-13-eicose [endoplasmic reticulum] + H2O [endoplasmic reticulum] + 6.7022e-07 prot_P38571 [extracellular] → (13Z)-eicosenoic acid [endoplasmic reticulum] + cholesterol [endoplasmic reticulum] + H+ [endoplasmic reticulum]
   Genes: LIPA

58. (No1)
   (11Z)-eicosenoyl-CoA [endoplasmic reticulum] + cholesterol [endoplasmic reticulum] + 2.69e-08 prot_P35610 [extracellular] → cholesterol-ester-11-eico [endoplasmic reticulum] + CoA [endoplasmic reticulum]
   Genes: SOAT1

59. (No1)
   cholesterol-ester-11-eico [endoplasmic reticulum] + H2O [endoplasmic reticulum] + 6.7022e-07 prot_P38571 [extracellular] → cholesterol [endoplasmic reticulum] + cis-gondoic acid [endoplasmic reticulum]
   Genes: LIPA

60. (No1)
   9-eicosenoyl-CoA [endoplasmic reticulum] + cholesterol [endoplasmic reticulum] + 2.69e-08 prot_P35610 [extracellular] → cholesterol-ester-9-eicose [endoplasmic reticulum] + CoA [endoplasmic reticulum]
   Genes: SOAT1

61. (No1)
   cholesterol-ester-9-eicose [endoplasmic reticulum] + H2O [endoplasmic reticulum] + 6.7022e-07 prot_P38571 [extracellular] → 9-eicosenoic acid [endoplasmic reticulum] + cholesterol [endoplasmic reticulum] + H+ [endoplasmic reticulum]
   Genes: LIPA

62. (No1)
   (8Z,11Z)-eicosadienoyl-CoA [endoplasmic reticulum] + cholesterol [endoplasmic reticulum] + 2.69e-08 prot_P35610 [extracellular] → cholesterol-ester-8,11-eico [endoplasmic reticulum] + CoA [endoplasmic reticulum]
   Genes: SOAT1

63. (No1)
   cholesterol-ester-8,11-eico [endoplasmic reticulum] + H2O [endoplasmic reticulum] + 6.7022e-07 prot_P38571 [extracellular] → 8,11-eicosadienoic acid [endoplasmic reticulum] + cholesterol [endoplasmic reticulum] + H+ [endoplasmic reticulum]
   Genes: LIPA

64. (No1)
   (5Z,8Z,11Z)-eicosatrienoyl-CoA [endoplasmic reticulum] + cholesterol [endoplasmic reticulum] + 2.69e-08 prot_P35610 [extracellular] → cholesterol-ester-5,8,11-eico [endoplasmic reticulum] + CoA [endoplasmic reticulum]
   Genes: SOAT1

65. (No1)
   cholesterol-ester-5,8,11-eico [endoplasmic reticulum] + H2O [endoplasmic reticulum] + 6.7022e-07 prot_P38571 [extracellular] → cholesterol [endoplasmic reticulum] + mead acid [endoplasmic reticulum]
   Genes: LIPA

66. (No1)
   cholesterol [endoplasmic reticulum] + heneicosanoyl-CoA [endoplasmic reticulum] + 2.69e-08 prot_P35610 [extracellular] → cholesterol-ester-heneico [endoplasmic reticulum] + CoA [endoplasmic reticulum]
   Genes: SOAT1

67. (No1)
   cholesterol-ester-heneico [endoplasmic reticulum] + H2O [endoplasmic reticulum] + 6.7022e-07 prot_P38571 [extracellular] → cholesterol [endoplasmic reticulum] + H+ [endoplasmic reticulum] + henicosanoic acid [endoplasmic reticulum]
   Genes: LIPA

68. (No1)
   cholesterol [endoplasmic reticulum] + docosanoyl-CoA [endoplasmic reticulum] + 2.69e-08 prot_P35610 [extracellular] → cholesterol-ester-docosa [endoplasmic reticulum] + CoA [endoplasmic reticulum]
   Genes: SOAT1

69. (No1)
   cholesterol-ester-docosa [endoplasmic reticulum] + H2O [endoplasmic reticulum] + 6.7022e-07 prot_P38571 [extracellular] → behenic acid [endoplasmic reticulum] + cholesterol [endoplasmic reticulum] + H+ [endoplasmic reticulum]
   Genes: LIPA

70. (No1)
   (13Z)-docosenoyl-CoA [endoplasmic reticulum] + cholesterol [endoplasmic reticulum] + 2.69e-08 prot_P35610 [extracellular] → cholesterol-ester-13-docose [endoplasmic reticulum] + CoA [endoplasmic reticulum]
   Genes: SOAT1

71. (No1)
   cholesterol-ester-13-docose [endoplasmic reticulum] + H2O [endoplasmic reticulum] + 6.7022e-07 prot_P38571 [extracellular] → cholesterol [endoplasmic reticulum] + cis-erucic acid [endoplasmic reticulum] + H+ [endoplasmic reticulum]
   Genes: LIPA

72. (No1)
   (11Z)-docosenoyl-CoA [endoplasmic reticulum] + cholesterol [endoplasmic reticulum] + 2.69e-08 prot_P35610 [extracellular] → cholesterol-ester-11-docose [endoplasmic reticulum] + CoA [endoplasmic reticulum]
   Genes: SOAT1

73. (No1)
   cholesterol-ester-11-docose [endoplasmic reticulum] + H2O [endoplasmic reticulum] + 6.7022e-07 prot_P38571 [extracellular] → cholesterol [endoplasmic reticulum] + cis-cetoleic acid [endoplasmic reticulum] + H+ [endoplasmic reticulum]
   Genes: LIPA

74. (No1)
   cholesterol [endoplasmic reticulum] + tricosanoyl-CoA [endoplasmic reticulum] + 2.69e-08 prot_P35610 [extracellular] → cholesterol-ester-trico [endoplasmic reticulum] + CoA [endoplasmic reticulum]
   Genes: SOAT1

75. (No1)
   cholesterol-ester-trico [endoplasmic reticulum] + H2O [endoplasmic reticulum] + 6.7022e-07 prot_P38571 [extracellular] → cholesterol [endoplasmic reticulum] + H+ [endoplasmic reticulum] + tricosanoic acid [endoplasmic reticulum]
   Genes: LIPA

76. (No1)
   cholesterol [endoplasmic reticulum] + tetracosanoyl-CoA [endoplasmic reticulum] + 2.69e-08 prot_P35610 [extracellular] → cholesterol-ester-tetraco [endoplasmic reticulum] + CoA [endoplasmic reticulum]
   Genes: SOAT1

77. (No1)
   cholesterol-ester-tetraco [endoplasmic reticulum] + H2O [endoplasmic reticulum] + 6.7022e-07 prot_P38571 [extracellular] → cholesterol [endoplasmic reticulum] + H+ [endoplasmic reticulum] + lignocerate [endoplasmic reticulum]
   Genes: LIPA

78. (No1)
   (15Z)-tetracosenoyl-CoA [endoplasmic reticulum] + cholesterol [endoplasmic reticulum] + 2.69e-08 prot_P35610 [extracellular] → cholesterol-ester-15-tetra [endoplasmic reticulum] + CoA [endoplasmic reticulum]
   Genes: SOAT1

79. (No1)
   cholesterol-ester-15-tetra [endoplasmic reticulum] + H2O [endoplasmic reticulum] + 6.7022e-07 prot_P38571 [extracellular] → cholesterol [endoplasmic reticulum] + H+ [endoplasmic reticulum] + nervonic acid [endoplasmic reticulum]
   Genes: LIPA

80. (No1)
   cholesterol [endoplasmic reticulum] + hexacosanoyl-CoA [endoplasmic reticulum] + 2.69e-08 prot_P35610 [extracellular] → cholesterol-ester-hexacosa [endoplasmic reticulum] + CoA [endoplasmic reticulum]
   Genes: SOAT1

81. (No1)
   cholesterol-ester-hexacosa [endoplasmic reticulum] + H2O [endoplasmic reticulum] + 6.7022e-07 prot_P38571 [extracellular] → cerotic acid [endoplasmic reticulum] + cholesterol [endoplasmic reticulum] + H+ [endoplasmic reticulum]
   Genes: LIPA

82. (No1)
   cholesterol [endoplasmic reticulum] + hexacosenoyl-CoA [endoplasmic reticulum] + 2.69e-08 prot_P35610 [extracellular] → cholesterol-ester-hexecose [endoplasmic reticulum] + CoA [endoplasmic reticulum]
   Genes: SOAT1

83. (No1)
   cholesterol-ester-hexecose [endoplasmic reticulum] + H2O [endoplasmic reticulum] + 6.7022e-07 prot_P38571 [extracellular] → cholesterol [endoplasmic reticulum] + H+ [endoplasmic reticulum] + ximenic acid [endoplasmic reticulum]
   Genes: LIPA

84. (No1)
   cholesterol [endoplasmic reticulum] + linolenoyl-CoA [endoplasmic reticulum] + 2.69e-08 prot_P35610 [extracellular] → cholesterol-ester-linolen [endoplasmic reticulum] + CoA [endoplasmic reticulum]
   Genes: SOAT1

85. (No1)
   cholesterol-ester-linolen [endoplasmic reticulum] + H2O [endoplasmic reticulum] + 6.7022e-07 prot_P38571 [extracellular] → cholesterol [endoplasmic reticulum] + H+ [endoplasmic reticulum] + linolenate [endoplasmic reticulum]
   Genes: LIPA

86. (No1)
   (6Z,9Z,12Z,15Z)-octadecatetraenoyl-CoA [endoplasmic reticulum] + cholesterol [endoplasmic reticulum] + 2.69e-08 prot_P35610 [extracellular] → cholesterol-ester-6,9,12,15-octa [endoplasmic reticulum] + CoA [endoplasmic reticulum]
   Genes: SOAT1

87. (No1)
   cholesterol-ester-6,9,12,15-octa [endoplasmic reticulum] + H2O [endoplasmic reticulum] + 6.7022e-07 prot_P38571 [extracellular] → cholesterol [endoplasmic reticulum] + H+ [endoplasmic reticulum] + stearidonic acid [endoplasmic reticulum]
   Genes: LIPA

88. (No1)
   (8Z,11Z,14Z,17Z)-eicosatetraenoyl-CoA [endoplasmic reticulum] + cholesterol [endoplasmic reticulum] + 2.69e-08 prot_P35610 [extracellular] → cholesterol-ester-8,11,14,17-eico [endoplasmic reticulum] + CoA [endoplasmic reticulum]
   Genes: SOAT1

89. (No1)
   cholesterol-ester-8,11,14,17-eico [endoplasmic reticulum] + H2O [endoplasmic reticulum] + 6.7022e-07 prot_P38571 [extracellular] → cholesterol [endoplasmic reticulum] + H+ [endoplasmic reticulum] + omega-3-arachidonic acid [endoplasmic reticulum]
   Genes: LIPA

90. (No1)
   (5Z,8Z,11Z,14Z,17Z)-eicosapentaenoyl-CoA [endoplasmic reticulum] + cholesterol [endoplasmic reticulum] + 2.69e-08 prot_P35610 [extracellular] → cholesterol-ester-5,8,11,14,17-eico [endoplasmic reticulum] + CoA [endoplasmic reticulum]
   Genes: SOAT1

91. (No1)
   cholesterol-ester-5,8,11,14,17-eico [endoplasmic reticulum] + H2O [endoplasmic reticulum] + 6.7022e-07 prot_P38571 [extracellular] → cholesterol [endoplasmic reticulum] + EPA [endoplasmic reticulum] + H+ [endoplasmic reticulum]
   Genes: LIPA

92. (No1)
   (7Z,10Z,13Z,16Z,19Z)-docosapentaenoyl-CoA [endoplasmic reticulum] + cholesterol [endoplasmic reticulum] + 2.69e-08 prot_P35610 [extracellular] → cholesterol-ester-7,10,13,16,19-docosa [endoplasmic reticulum] + CoA [endoplasmic reticulum]
   Genes: SOAT1

93. (No1)
   cholesterol-ester-7,10,13,16,19-docosa [endoplasmic reticulum] + H2O [endoplasmic reticulum] + 6.7022e-07 prot_P38571 [extracellular] → cholesterol [endoplasmic reticulum] + DPA [endoplasmic reticulum] + H+ [endoplasmic reticulum]
   Genes: LIPA

94. (No1)
   (9Z,12Z,15Z,18Z,21Z)-tetracosapentaenoyl-CoA [endoplasmic reticulum] + cholesterol [endoplasmic reticulum] + 2.69e-08 prot_P35610 [extracellular] → cholesterol-ester-9,12,15,18,21-tetra [endoplasmic reticulum] + CoA [endoplasmic reticulum]
   Genes: SOAT1

95. (No1)
   cholesterol-ester-9,12,15,18,21-tetra [endoplasmic reticulum] + H2O [endoplasmic reticulum] + 6.7022e-07 prot_P38571 [extracellular] → (9Z,12Z,15Z,18Z,21Z)-TPA [endoplasmic reticulum] + cholesterol [endoplasmic reticulum] + H+ [endoplasmic reticulum]
   Genes: LIPA

96. (No1)
   (6Z,9Z,12Z,15Z,18Z,21Z)-tetracosahexaenoyl-CoA [endoplasmic reticulum] + cholesterol [endoplasmic reticulum] + 2.69e-08 prot_P35610 [extracellular] → cholesterol-ester-6,9,12,15,18,21-tetra [endoplasmic reticulum] + CoA [endoplasmic reticulum]
   Genes: SOAT1

97. (No1)
   cholesterol-ester-6,9,12,15,18,21-tetra [endoplasmic reticulum] + H2O [endoplasmic reticulum] + 6.7022e-07 prot_P38571 [extracellular] → (6Z,9Z,12Z,15Z,18Z,21Z)-THA [endoplasmic reticulum] + cholesterol [endoplasmic reticulum] + H+ [endoplasmic reticulum]
   Genes: LIPA

98. (No1)
   (4Z,7Z,10Z,13Z,16Z,19Z)-docosahexaenoyl-CoA [endoplasmic reticulum] + cholesterol [endoplasmic reticulum] + 2.69e-08 prot_P35610 [extracellular] → cholesterol-ester-4,7,10,13,16,19-doco [endoplasmic reticulum] + CoA [endoplasmic reticulum]
   Genes: SOAT1

99. (No1)
   cholesterol-ester-4,7,10,13,16,19-doco [endoplasmic reticulum] + H2O [endoplasmic reticulum] + 6.7022e-07 prot_P38571 [extracellular] → cholesterol [endoplasmic reticulum] + DHA [endoplasmic reticulum] + H+ [endoplasmic reticulum]
   Genes: LIPA

100. (No1)
   (11Z,14Z,17Z)-eicosatrienoyl-CoA [endoplasmic reticulum] + cholesterol [endoplasmic reticulum] + 2.69e-08 prot_P35610 [extracellular] → cholesterol-ester-11,14,17-eico [endoplasmic reticulum] + CoA [endoplasmic reticulum]
   Genes: SOAT1

101. (No1)
   cholesterol-ester-11,14,17-eico [endoplasmic reticulum] + H2O [endoplasmic reticulum] + 6.7022e-07 prot_P38571 [extracellular] → (11Z,14Z,17Z)-eicosatrienoic acid [endoplasmic reticulum] + cholesterol [endoplasmic reticulum] + H+ [endoplasmic reticulum]
   Genes: LIPA

102. (No1)
   13,16,19-docosatrienoyl-CoA [endoplasmic reticulum] + cholesterol [endoplasmic reticulum] + 2.69e-08 prot_P35610 [extracellular] → cholesterol-ester-13,16,19-doco [endoplasmic reticulum] + CoA [endoplasmic reticulum]
   Genes: SOAT1

103. (No1)
   cholesterol-ester-13,16,19-doco [endoplasmic reticulum] + H2O [endoplasmic reticulum] + 6.7022e-07 prot_P38571 [extracellular] → 13,16,19-docosatrienoic acid [endoplasmic reticulum] + cholesterol [endoplasmic reticulum] + H+ [endoplasmic reticulum]
   Genes: LIPA

104. (No1)
   10,13,16,19-docosatetraenoyl-CoA [endoplasmic reticulum] + cholesterol [endoplasmic reticulum] + 2.69e-08 prot_P35610 [extracellular] → cholesterol-ester-10,13,16,19-docosa [endoplasmic reticulum] + CoA [endoplasmic reticulum]
   Genes: SOAT1

105. (No1)
   12,15,18,21-tetracosatetraenoyl-CoA [endoplasmic reticulum] + cholesterol [endoplasmic reticulum] + 2.69e-08 prot_P35610 [extracellular] → cholesterol-ester-12,15,18,21-tetracosa [endoplasmic reticulum] + CoA [endoplasmic reticulum]
   Genes: SOAT1

106. (No1)
   cholesterol [endoplasmic reticulum] + linoleoyl-CoA [endoplasmic reticulum] + 2.69e-08 prot_P35610 [extracellular] → cholesterol-ester-lin [endoplasmic reticulum] + CoA [endoplasmic reticulum]
   Genes: SOAT1

107. (No1)
   cholesterol-ester-lin [endoplasmic reticulum] + H2O [endoplasmic reticulum] + 6.7022e-07 prot_P38571 [extracellular] → cholesterol [endoplasmic reticulum] + H+ [endoplasmic reticulum] + linoleate [endoplasmic reticulum]
   Genes: LIPA

108. (No1)
   cholesterol [endoplasmic reticulum] + gamma-linolenoyl-CoA [endoplasmic reticulum] + 2.69e-08 prot_P35610 [extracellular] → cholesterol-ester-gamma-lin [endoplasmic reticulum] + CoA [endoplasmic reticulum]
   Genes: SOAT1

109. (No1)
   cholesterol-ester-gamma-lin [endoplasmic reticulum] + H2O [endoplasmic reticulum] + 6.7022e-07 prot_P38571 [extracellular] → cholesterol [endoplasmic reticulum] + gamma-linolenate [endoplasmic reticulum] + H+ [endoplasmic reticulum]
   Genes: LIPA

110. (No1)
   cholesterol [endoplasmic reticulum] + dihomo-gamma-linolenoyl-CoA [endoplasmic reticulum] + 2.69e-08 prot_P35610 [extracellular] → cholesterol-ester-dihomo-gamma [endoplasmic reticulum] + CoA [endoplasmic reticulum]
   Genes: SOAT1

111. (No1)
   cholesterol-ester-dihomo-gamma [endoplasmic reticulum] + H2O [endoplasmic reticulum] + 6.7022e-07 prot_P38571 [extracellular] → cholesterol [endoplasmic reticulum] + dihomo-gamma-linolenate [endoplasmic reticulum] + H+ [endoplasmic reticulum]
   Genes: LIPA

112. (No1)
   arachidonyl-CoA [endoplasmic reticulum] + cholesterol [endoplasmic reticulum] + 2.69e-08 prot_P35610 [extracellular] → cholesterol-ester-arach [endoplasmic reticulum] + CoA [endoplasmic reticulum]
   Genes: SOAT1

113. (No1)
   cholesterol-ester-arach [endoplasmic reticulum] + H2O [endoplasmic reticulum] + 6.7022e-07 prot_P38571 [extracellular] → arachidonate [endoplasmic reticulum] + cholesterol [endoplasmic reticulum] + H+ [endoplasmic reticulum]
   Genes: LIPA

114. (No1)
   (7Z,10Z,13Z,16Z)-docosatetraenoyl-CoA [endoplasmic reticulum] + cholesterol [endoplasmic reticulum] + 2.69e-08 prot_P35610 [extracellular] → cholesterol-ester-7,10,13,16-docosa [endoplasmic reticulum] + CoA [endoplasmic reticulum]
   Genes: SOAT1

115. (No1)
   cholesterol-ester-7,10,13,16-docosa [endoplasmic reticulum] + H2O [endoplasmic reticulum] + 6.7022e-07 prot_P38571 [extracellular] → adrenic acid [endoplasmic reticulum] + cholesterol [endoplasmic reticulum] + H+ [endoplasmic reticulum]
   Genes: LIPA

116. (No1)
   (9Z,12Z,15Z,18Z)-tetracosatetraenoyl-CoA [endoplasmic reticulum] + cholesterol [endoplasmic reticulum] + 2.69e-08 prot_P35610 [extracellular] → cholesterol-ester-9,12,15,18-tetraco [endoplasmic reticulum] + CoA [endoplasmic reticulum]
   Genes: SOAT1

117. (No1)
   cholesterol-ester-9,12,15,18-tetraco [endoplasmic reticulum] + H2O [endoplasmic reticulum] + 6.7022e-07 prot_P38571 [extracellular] → (9Z,12Z,15Z,18Z)-TTA [endoplasmic reticulum] + cholesterol [endoplasmic reticulum] + H+ [endoplasmic reticulum]
   Genes: LIPA

118. (No1)
   (6Z,9Z,12Z,15Z,18Z)-tetracosapentaenoyl-CoA [endoplasmic reticulum] + cholesterol [endoplasmic reticulum] + 2.69e-08 prot_P35610 [extracellular] → cholesterol-ester-6,9,12,15,18-tetraco [endoplasmic reticulum] + CoA [endoplasmic reticulum]
   Genes: SOAT1

119. (No1)
   cholesterol-ester-6,9,12,15,18-tetraco [endoplasmic reticulum] + H2O [endoplasmic reticulum] + 6.7022e-07 prot_P38571 [extracellular] → (6Z,9Z,12Z,15Z,18Z)-TPA [endoplasmic reticulum] + cholesterol [endoplasmic reticulum] + H+ [endoplasmic reticulum]
   Genes: LIPA

120. (No1)
   (4Z,7Z,10Z,13Z,16Z)-docosapentaenoyl-CoA [endoplasmic reticulum] + cholesterol [endoplasmic reticulum] + 2.69e-08 prot_P35610 [extracellular] → cholesterol-ester-4,7,10,13,16-docosa [endoplasmic reticulum] + CoA [endoplasmic reticulum]
   Genes: SOAT1

121. (No1)
   cholesterol-ester-4,7,10,13,16-docosa [endoplasmic reticulum] + H2O [endoplasmic reticulum] + 6.7022e-07 prot_P38571 [extracellular] → (4Z,7Z,10Z,13Z,16Z)-DPA [endoplasmic reticulum] + cholesterol [endoplasmic reticulum] + H+ [endoplasmic reticulum]
   Genes: LIPA

122. (No1)
   (11Z,14Z)-eicosadienoyl-CoA [endoplasmic reticulum] + cholesterol [endoplasmic reticulum] + 2.69e-08 prot_P35610 [extracellular] → cholesterol-ester-11,14-eicosa [endoplasmic reticulum] + CoA [endoplasmic reticulum]
   Genes: SOAT1

123. (No1)
   cholesterol-ester-11,14-eicosa [endoplasmic reticulum] + H2O [endoplasmic reticulum] + 6.7022e-07 prot_P38571 [extracellular] → (11Z,14Z)-eicosadienoic acid [endoplasmic reticulum] + cholesterol [endoplasmic reticulum] + H+ [endoplasmic reticulum]
   Genes: LIPA

124. (No1)
   (13Z,16Z)-docosadienoyl-CoA [endoplasmic reticulum] + cholesterol [endoplasmic reticulum] + 2.69e-08 prot_P35610 [extracellular] → cholesterol-ester-13,16-docosa [endoplasmic reticulum] + CoA [endoplasmic reticulum]
   Genes: SOAT1

125. (No1)
   cholesterol-ester-13,16-docosa [endoplasmic reticulum] + H2O [endoplasmic reticulum] + 6.7022e-07 prot_P38571 [extracellular] → (13Z,16Z)-docosadienoic acid [endoplasmic reticulum] + cholesterol [endoplasmic reticulum] + H+ [endoplasmic reticulum]
   Genes: LIPA

126. (No1)
   10,13,16-docosatrienoyl-CoA [endoplasmic reticulum] + cholesterol [endoplasmic reticulum] + 2.69e-08 prot_P35610 [extracellular] → cholesterol-ester-10,13,16-docosa [endoplasmic reticulum] + CoA [endoplasmic reticulum]
   Genes: SOAT1